One subsystem of Path2Models BMID000000140539, a genome-scale metabolic model of Weissella koreensis (strain KACC 15510): 16 reactions and 23 genes.
The model assigns no subsystems; reactions are grouped by the KEGG pathway of their KEGG reaction, so a group may be only a fragment of its pathway. Arrows are two-way because the pipeline did not curate directions.

1. UDP-N-acetylmuramoyl-L-alanyl-D-glutamyl-meso-2,6-diaminoheptanedioate:D-alanyl-D-alanine ligase(ADP-forming), EC 6.3.2.10, 6.3.2.15
   H(+) + UDP-N-acetylmuramoyl-L-alanyl-D-glutamyl-6-carboxy-L-lysyl-D-alanyl-D-alanine + ADP + phosphate <=> UDP-N-acetylmuramoyl-L-alanyl-D-gamma-glutamyl-meso-2,6-diaminoheptanedioate(4-) + ATP + D-alanyl-D-alanine  (intracellular)
   Genes: WKK_RS02255 or MetaCyc_GH3T_465_MONOMER
   KEGG R04617

2. D-alanine:D-alanine ligase (ADP-forming), EC 6.3.2.4
   H(+) + D-alanyl-D-alanine + ADP + phosphate <=> 2 D-alanine zwitterion + ATP  (intracellular)
   Genes: WKK_RS04585 or MetaCyc_GH3T_942_MONOMER
   KEGG R01150

3. UDP-N-acetylmuramoyl-L-alanyl-D-glutamyl-L-lysine:alanyl-D-alanine ligase (ADP-forming), EC 6.3.2.10
   H(+) + ADP + UDP-N-acetyl-alpha-D-muramoyl-L-alanyl-gamma-D-glutamyl-L-lysyl-D-alanyl-D-alanine + phosphate <=> ATP + D-alanyl-D-alanine + UDP-N-acetylmuramoyl-L-alanyl-D-gamma-glutamyl-L-lysine(3-)  (intracellular)
   Genes: WKK_RS02255
   KEGG R04573

4. UDP-N-acetylmuramoyl-L-alanyl-D-glutamate:L-lysine gamma-ligase (ADP-forming), EC 6.3.2.7
   H(+) + ADP + UDP-N-acetylmuramoyl-L-alanyl-D-gamma-glutamyl-L-lysine(3-) + phosphate <=> ATP + L-lysinium(1+) + UDP-N-acetylmuramoyl-L-alanyl-D-glutamate(4-)  (intracellular)
   Genes: MetaCyc_GH3T_127_MONOMER
   KEGG R02786

5. UDP-N-acetylmuramoyl-L-alanyl-D-glutamate:(L)-meso-2,6-diaminoheptanedioate gamma-ligase (ADP-forming), EC 6.3.2.13
   H(+) + UDP-N-acetylmuramoyl-L-alanyl-D-gamma-glutamyl-meso-2,6-diaminoheptanedioate(4-) + ADP + phosphate <=> ATP + meso-2,6-diaminopimelic acid dizwitterion + UDP-N-acetylmuramoyl-L-alanyl-D-glutamate(4-)  (intracellular)
   Genes: WKK_RS00605 or WKK_RS02930 or MetaCyc_GH3T_601_MONOMER
   KEGG R02788

6. UDP-N-acetylmuramoyl-L-alanine:D-glutamate ligase(ADP-forming), EC 6.3.2.9
   H(+) + ADP + phosphate + UDP-N-acetylmuramoyl-L-alanyl-D-glutamate(4-) <=> UDP-N-acetylmuramoyl-L-alaninate(3-) + ATP + D-glutamate  (intracellular)
   Genes: murD or MetaCyc_GH3T_251_MONOMER
   KEGG R02783

7. UDP-N-acetylmuramate:L-alanine ligase (ADP-forming), EC 6.3.2.8
   H(+) + UDP-N-acetylmuramoyl-L-alaninate(3-) + ADP + phosphate <=> ATP + L-alanine zwitterion + UDP-N-acetyl-alpha-D-muramate  (intracellular)
   Genes: murC or MetaCyc_GH3T_1365_MONOMER
   KEGG R03193

8. UDP-N-acetylmuramate:NADP+ oxidoreductase, EC 1.1.1.158
   H(+) + NADH(2-) + UDP-N-acetyl-3-O-(1-carboxylatovinyl)-alpha-D-glucosamine <=> UDP-N-acetyl-alpha-D-muramate + NAD(+)  (intracellular)
   Genes: murB
   KEGG R03191

9. UDP-N-acetylmuramate:NADP+ oxidoreductase, EC 1.1.1.158
   H(+) + UDP-N-acetyl-3-O-(1-carboxylatovinyl)-alpha-D-glucosamine + NADPH <=> NADP(+) + UDP-N-acetyl-alpha-D-muramate  (intracellular)
   Genes: murB or MetaCyc_GH3T_404_MONOMER
   KEGG R03192

10. undecaprenyl-diphosphate phosphohydrolase, EC 3.6.1.27
   H2O + Undecaprenyl diphosphate <=> H(+) + ditrans,octacis-undecaprenyl phosphate + phosphate  (intracellular)
   Genes: WKK_RS03945 or MetaCyc_GH3T_812_MONOMER
   KEGG R05627

11. UDPMurAc(oyl-L-Ala-D-gamma-Glu-L-Lys-D-Ala-D-Ala):undecaprenyl-phosphate phospho-N-acetylmuramoyl-pentapeptide-transferase, EC 2.7.8.13
   undecaprenyldiphosphonato-N-acetylmuramoyl-L-alanyl-D-gamma-glutamyl-L-lysyl-D-alanyl-D-alanine + UMP(2-) <=> UDP-N-acetyl-alpha-D-muramoyl-L-alanyl-gamma-D-glutamyl-L-lysyl-D-alanyl-D-alanine + ditrans,octacis-undecaprenyl phosphate  (intracellular)
   Genes: mraY
   KEGG R05629

12. UDP-N-acetylmuramoyl-L-alanyl-gamma-D-glutamyl-meso-2,6-diaminopimeloyl-D-alanyl-D-alanine:undecaprenyl-phosphate phospho-N-acetylmuramoyl-pentapeptide-transferase, EC 2.7.8.13
   UDP-N-acetylmuramoyl-L-alanyl-D-glutamyl-6-carboxy-L-lysyl-D-alanyl-D-alanine + ditrans,octacis-undecaprenyl phosphate <=> N-acetylmuramoyl-L-alanyl-D-glutamyl-meso-2,6-diaminopimelyl-D-alanyl-D-alanine-diphosphoundecaprenol + UMP(2-)  (intracellular)
   Genes: mraY or MetaCyc_GH3T_252_MONOMER
   KEGG R05630

13. UDP-N-acetyl-D-glucosamine:undecaprenyl-diphospho-N-acetylmuramoyl-L-alanyl-gamma-D-glutamyl-meso-2,6-diaminopimeloyl-D-alanyl-D-alanine 4-beta-N-acetylglucosaminlytransferase, EC 2.4.1.227
   H(+) + N-acetylmuramoyl-L-alanyl-D-glutamyl-meso-2,6-diaminopimelyl-D-alanyl-D-alanine-diphosphoundecaprenyl-N-acetylglucosamine + UDP <=> N-acetylmuramoyl-L-alanyl-D-glutamyl-meso-2,6-diaminopimelyl-D-alanyl-D-alanine-diphosphoundecaprenol + UDP-N-acetyl-alpha-D-glucosamine(2-)  (intracellular)
   Genes: murG or MetaCyc_GH3T_250_MONOMER
   KEGG R05032, R06174

14. Phosphoenolpyruvate:UDP-N-acetyl-D-glucosamine 1-carboxyvinyl-transferase, EC 2.5.1.7
   UDP-N-acetyl-alpha-D-glucosamine(2-) + phosphoenolpyruvate <=> UDP-N-acetyl-3-O-(1-carboxylatovinyl)-alpha-D-glucosamine + phosphate  (intracellular)
   Genes: WKK_RS02390 or MetaCyc_GH3T_492_MONOMER
   KEGG R00660

15. UDP-N-acetyl-D-glucosamine:N-acetyl-alpha-D-muramyl(oyl-L-Ala-gamma-D-Glu-L-Lys-D-Ala-D-Ala)-diphosphoundecaprenol 4-beta-N-acetylglucosaminlytransferase, EC 2.4.1.227
   H(+) + undecaprenyldiphosphonato-N-acetyl-(N-acetylglucosaminyl)muramoyl-L-alanyl-gamma-D-glutamyl-L-lysyl-D-alanyl-D-alanine + UDP <=> undecaprenyldiphosphonato-N-acetylmuramoyl-L-alanyl-D-gamma-glutamyl-L-lysyl-D-alanyl-D-alanine + UDP-N-acetyl-alpha-D-glucosamine(2-)  (intracellular)
   Genes: murG or MetaCyc_GH3T_250_MONOMER
   KEGG R05662, R06173

16. L-alanyl-tRNA:undecaprenyl-diphospho-N-acetylmuramoyl-(N-acetylglucosamine)-L-alanyl-gamma-D-glutamyl-L-lysyl-(L-alanyl)-D-alanyl-D-alanine alanyltransferase, EC 2.3.2.-
   Undecaprenyl-diphospho-N-acetylmuramoyl-(N-acetylglucosamine)-L-alanyl-gamma-D-glutamyl-L-lysyl-(L-alanyl-L-alanyl)-D-alanyl-D-alanine + tRNA(Ala) <=> Undecaprenyl-diphospho-N-acetylmuramoyl-(N-acetylglucosamine)-L-alanyl-gamma-D-glutamyl-L-lysyl-(L-alanyl)-D-alanyl-D-alanine + Ala-tRNA(Ala)  (intracellular)
   Genes: WKK_RS01700
   KEGG R08780

Genes: WKK_RS02255, MetaCyc_GH3T_465_MONOMER, WKK_RS00605, WKK_RS02930, MetaCyc_GH3T_601_MONOMER, murC, MetaCyc_GH3T_1365_MONOMER, murD, MetaCyc_GH3T_251_MONOMER, WKK_RS04585, MetaCyc_GH3T_942_MONOMER, WKK_RS02390, MetaCyc_GH3T_492_MONOMER, murB, MetaCyc_GH3T_404_MONOMER, WKK_RS03945, MetaCyc_GH3T_812_MONOMER, murG, MetaCyc_GH3T_250_MONOMER, mraY, MetaCyc_GH3T_252_MONOMER, WKK_RS01700, MetaCyc_GH3T_127_MONOMER

Subsystem: Peptidoglycan biosynthesis